One subsystem of Shewanella_sp__A9_bc55__testmultiplegenomes_RAST_fbamodel_SEED_model (TheMEMOLab/SalmonMicrobialGenomeAtlas_SMGA), a genome-scale metabolic model of Shewanella sp.: 9 reactions and 16 genes.
The model file names no subsystems; reactions are grouped by the subsystem or pathway that their identifiers have in BiGG, VMH, KEGG or MetaCyc, so a group may be only a fragment of its pathway.

reaction | equation | compartment | EC | gene rule | PMID
isocitrate glyoxylate lyase succinate forming | Isocitrate -> Succinate + Glyoxalate | cytosol_0 | 4.1.3.1 | Shewanella_sp._A9_bc55__testmultiplegenomes.RAST.CDS.626 | -
4 hydroxy 2 oxoglutarate glyoxylate lyase pyruvate forming | 4-Hydroxy-2-oxoglutarate <-> Pyruvate + Glyoxalate | cytosol_0 | 4.1.3.16, 4.1.3.42 | Shewanella_sp._A9_bc55__testmultiplegenomes.RAST.CDS.787 and Shewanella_sp._A9_bc55__testmultiplegenomes.RAST.CDS.787 | -
hydrogen-peroxide:hydrogen-peroxide oxidoreductase | 2 H2O + O2 -> 2 H2O2 | cytosol_0 | 1.11.1.21, 1.11.1.6 | Shewanella_sp._A9_bc55__testmultiplegenomes.RAST.CDS.3637 | -
Glycerate NAD plus oxidoreductase | NAD + Glycerate <-> NADH + H+ + Tartronate semialdehyde | cytosol_0 | 1.1.1.60 | Shewanella_sp._A9_bc55__testmultiplegenomes.RAST.CDS.1032 | -
Glycerate NADP plus oxidoreductase | NADP + Glycerate <-> NADPH + H+ + Tartronate semialdehyde | cytosol_0 | 1.1.1.60 | Shewanella_sp._A9_bc55__testmultiplegenomes.RAST.CDS.1032 | -
10-Formyltetrahydrofolate amidohydrolase | H2O + 10-Formyltetrahydrofolate -> Formate + H+ + Tetrahydrofolate | cytosol_0 | 3.5.1.10 | Shewanella_sp._A9_bc55__testmultiplegenomes.RAST.CDS.1505 | -
Formate:NAD+ oxidoreductase | NAD + Formate -> NADH + CO2 | cytosol_0 | 1.17.1.9, 1.2.1.2 | (Shewanella_sp._A9_bc55__testmultiplegenomes.RAST.CDS.3438 or Shewanella_sp._A9_bc55__testmultiplegenomes.RAST.CDS.2732 or Shewanella_sp._A9_bc55__testmultiplegenomes.RAST.CDS.3174 or Shewanella_sp._A9_bc55__testmultiplegenomes.RAST.CDS.3178) or (Shewanella_sp._A9_bc55__testmultiplegenomes.RAST.CDS.3435 or Shewanella_sp._A9_bc55__testmultiplegenomes.RAST.CDS.3436) or Shewanella_sp._A9_bc55__testmultiplegenomes.RAST.CDS.3437 | -
L-Glutamate:ferredoxin oxidoreductase (transaminating) | 2-Oxoglutarate + L-Glutamine + 2 H+ + 2 Reducedferredoxin -> 2 L-Glutamate + 2 Oxidizedferredoxin | cytosol_0 | 1.4.7.1 | Shewanella_sp._A9_bc55__testmultiplegenomes.RAST.CDS.305 | -
2-Phosphoglycolate phosphohydrolase | H2O + 2-Phosphoglycolate -> Phosphate + Glycolate | cytosol_0 | 3.1.3.18 | Shewanella_sp._A9_bc55__testmultiplegenomes.RAST.CDS.2834 or Shewanella_sp._A9_bc55__testmultiplegenomes.RAST.CDS.741 or Shewanella_sp._A9_bc55__testmultiplegenomes.RAST.CDS.741 or Shewanella_sp._A9_bc55__testmultiplegenomes.RAST.CDS.1046 | -

Genes: Shewanella_sp._A9_bc55__testmultiplegenomes.RAST.CDS.626, Shewanella_sp._A9_bc55__testmultiplegenomes.RAST.CDS.3637, Shewanella_sp._A9_bc55__testmultiplegenomes.RAST.CDS.3438, Shewanella_sp._A9_bc55__testmultiplegenomes.RAST.CDS.2732, Shewanella_sp._A9_bc55__testmultiplegenomes.RAST.CDS.3174, Shewanella_sp._A9_bc55__testmultiplegenomes.RAST.CDS.3178, Shewanella_sp._A9_bc55__testmultiplegenomes.RAST.CDS.3435, Shewanella_sp._A9_bc55__testmultiplegenomes.RAST.CDS.3436, Shewanella_sp._A9_bc55__testmultiplegenomes.RAST.CDS.3437, Shewanella_sp._A9_bc55__testmultiplegenomes.RAST.CDS.1032, Shewanella_sp._A9_bc55__testmultiplegenomes.RAST.CDS.787, Shewanella_sp._A9_bc55__testmultiplegenomes.RAST.CDS.1505, Shewanella_sp._A9_bc55__testmultiplegenomes.RAST.CDS.305, Shewanella_sp._A9_bc55__testmultiplegenomes.RAST.CDS.2834, Shewanella_sp._A9_bc55__testmultiplegenomes.RAST.CDS.741, Shewanella_sp._A9_bc55__testmultiplegenomes.RAST.CDS.1046

Subsystem: Glyoxylate and dicarboxylate metabolism